Carbon fixation in Synechocystis sp. PCC 6803
Subsystem of iTM686_biofuels.sbml3 (SystemsBioinformatics/cbmpy), a genome-scale metabolic model of Synechocystis sp. PCC 6803. It holds 6 reactions and 9 genes.

- 2-Oxoglutarate + L-Aspartate <-> L-Glutamate + Oxaloacetate in the cytosol. aspartate transaminase (EC 2.6.1.1), encoded by (sll0402) or (sll0480) or (slr0036).
- H+ + Nicotinamide adenine dinucleotide phosphate - reduced + 3-Phospho-D-glyceroyl phosphate -> Nicotinamide adenine dinucleotide phosphate + Phosphate + Glyceraldehyde 3-phosphate in the cytosol. glyceraldehyde-3-phosphate dehydrogenase (NAD(P)+) (phosphorylating) (EC 1.2.1.59), encoded by sll1342.
- H2O + Sedoheptulose 1,7-bisphosphate -> Phosphate + Sedoheptulose 7-phosphate in the cytosol. sedoheptulose-bisphosphatase (EC 3.1.3.37), encoded by (slr0952) or (slr2094).
- ATP + D-Ribulose 5-phosphate -> ADP + H+ + D-Ribulose 1,5-bisphosphate in the cytosol. phosphoribulokinase (EC 2.7.1.19), encoded by sll1525.
- O2 + D-Ribulose 1,5-bisphosphate -> 2 H+ + 3-Phospho-D-glycerate + 2-Phosphoglycolate in the cytosol. Ribulose-bisphosphate carboxylase (EC 4.1.1.39), encoded by (slr0009) and (slr0012).
- CO2 + H2O + D-Ribulose 1,5-bisphosphate -> 2 H+ + 2 3-Phospho-D-glycerate in the cytosol. ribulose-bisphosphate carboxylase (EC 4.1.1.39), encoded by (slr0009) and (slr0012).

Genes: sll0402, sll0480, slr0036, sll1342, slr0952, slr2094, sll1525, slr0009, slr0012